Reactions with no subsystem in an organism or community that the file does not name (part 39 of 95)
Subsystem of cochliobolus_maize_leaf_community (niazchebuet/mazie_CH), a genome-scale metabolic model of an organism or community that the file does not name. It holds 2349 reactions and 3344 genes.

1178. MR00556[d]
   9-Cis-Violaxanthin + Oxygen ⇌ (3S,5R,6S)-5,6-epoxy-3-hydroxy-5,6-dihydro-12'-apo-beta-caroten-12'-al + Xanthoxin  (d)
   Genes: GRMZM2G446858 or GRMZM2G164967 or GRMZM2G446858 or wc1 or GRMZM2G446858 or GRMZM2G417954 or GRMZM2G446858 or GRMZM2G330848 or GRMZM2G446858 or GRMZM5G838285 or GRMZM2G446858 or GRMZM5G858784 or GRMZM2G446858 or GRMZM2G158657 or GRMZM2G446858 or GRMZM2G408158 or GRMZM2G446858 or AC194863.3_FGP006 or GRMZM2G446858 or GRMZM2G407181 or GRMZM2G446858 or vp14 or GRMZM2G164967 or wc1 or GRMZM2G164967 or GRMZM2G417954 or GRMZM2G164967 or GRMZM2G330848 or GRMZM2G164967 or GRMZM5G838285 or GRMZM2G164967 or GRMZM5G858784 or GRMZM2G164967 or GRMZM2G158657 or GRMZM2G164967 or GRMZM2G408158 or GRMZM2G164967 or AC194863.3_FGP006 or GRMZM2G164967 or GRMZM2G407181 or GRMZM2G164967 or vp14 or wc1 or GRMZM2G417954 or wc1 or GRMZM2G330848 or wc1 or GRMZM5G838285 or wc1 or GRMZM5G858784 or wc1 or GRMZM2G158657 or wc1 or GRMZM2G408158 or wc1 or AC194863.3_FGP006 or wc1 or GRMZM2G407181 or wc1 or vp14 or GRMZM2G417954 or GRMZM2G330848 or GRMZM2G417954 or GRMZM5G838285 or GRMZM2G417954 or GRMZM5G858784 or GRMZM2G417954 or GRMZM2G158657 or GRMZM2G417954 or GRMZM2G408158 or GRMZM2G417954 or AC194863.3_FGP006 or GRMZM2G417954 or GRMZM2G407181 or GRMZM2G417954 or vp14 or GRMZM2G330848 or GRMZM5G838285 or GRMZM2G330848 or GRMZM5G858784 or GRMZM2G330848 or GRMZM2G158657 or GRMZM2G330848 or GRMZM2G408158 or GRMZM2G330848 or AC194863.3_FGP006 or GRMZM2G330848 or GRMZM2G407181 or GRMZM2G330848 or vp14 or GRMZM5G838285 or GRMZM5G858784 or GRMZM5G838285 or GRMZM2G158657 or GRMZM5G838285 or GRMZM2G408158 or GRMZM5G838285 or AC194863.3_FGP006 or GRMZM5G838285 or GRMZM2G407181 or GRMZM5G838285 or vp14 or GRMZM5G858784 or GRMZM2G158657 or GRMZM5G858784 or GRMZM2G408158 or GRMZM5G858784 or AC194863.3_FGP006 or GRMZM5G858784 or GRMZM2G407181 or GRMZM5G858784 or vp14 or GRMZM2G158657 or GRMZM2G408158 or GRMZM2G158657 or AC194863.3_FGP006 or GRMZM2G158657 or GRMZM2G407181 or GRMZM2G158657 or vp14 or GRMZM2G408158 or AC194863.3_FGP006 or GRMZM2G408158 or GRMZM2G407181 or GRMZM2G408158 or vp14 or AC194863.3_FGP006 or GRMZM2G407181 or AC194863.3_FGP006 or vp14 or GRMZM2G407181 or vp14

1179. 9-cis-epoxycarotenoid 11,12-dioxygenase
   9-Cis-Epoxycarotenoid + Oxygen ⇌ 12-Apo-Carotenals + Xanthoxin  (d)
   Genes: GRMZM2G446858 or GRMZM2G164967 or GRMZM2G446858 or wc1 or GRMZM2G446858 or GRMZM2G417954 or GRMZM2G446858 or GRMZM2G330848 or GRMZM2G446858 or GRMZM5G838285 or GRMZM2G446858 or GRMZM5G858784 or GRMZM2G446858 or GRMZM2G158657 or GRMZM2G446858 or GRMZM2G408158 or GRMZM2G446858 or AC194863.3_FGP006 or GRMZM2G446858 or GRMZM2G407181 or GRMZM2G446858 or vp14 or GRMZM2G164967 or wc1 or GRMZM2G164967 or GRMZM2G417954 or GRMZM2G164967 or GRMZM2G330848 or GRMZM2G164967 or GRMZM5G838285 or GRMZM2G164967 or GRMZM5G858784 or GRMZM2G164967 or GRMZM2G158657 or GRMZM2G164967 or GRMZM2G408158 or GRMZM2G164967 or AC194863.3_FGP006 or GRMZM2G164967 or GRMZM2G407181 or GRMZM2G164967 or vp14 or wc1 or GRMZM2G417954 or wc1 or GRMZM2G330848 or wc1 or GRMZM5G838285 or wc1 or GRMZM5G858784 or wc1 or GRMZM2G158657 or wc1 or GRMZM2G408158 or wc1 or AC194863.3_FGP006 or wc1 or GRMZM2G407181 or wc1 or vp14 or GRMZM2G417954 or GRMZM2G330848 or GRMZM2G417954 or GRMZM5G838285 or GRMZM2G417954 or GRMZM5G858784 or GRMZM2G417954 or GRMZM2G158657 or GRMZM2G417954 or GRMZM2G408158 or GRMZM2G417954 or AC194863.3_FGP006 or GRMZM2G417954 or GRMZM2G407181 or GRMZM2G417954 or vp14 or GRMZM2G330848 or GRMZM5G838285 or GRMZM2G330848 or GRMZM5G858784 or GRMZM2G330848 or GRMZM2G158657 or GRMZM2G330848 or GRMZM2G408158 or GRMZM2G330848 or AC194863.3_FGP006 or GRMZM2G330848 or GRMZM2G407181 or GRMZM2G330848 or vp14 or GRMZM5G838285 or GRMZM5G858784 or GRMZM5G838285 or GRMZM2G158657 or GRMZM5G838285 or GRMZM2G408158 or GRMZM5G838285 or AC194863.3_FGP006 or GRMZM5G838285 or GRMZM2G407181 or GRMZM5G838285 or vp14 or GRMZM5G858784 or GRMZM2G158657 or GRMZM5G858784 or GRMZM2G408158 or GRMZM5G858784 or AC194863.3_FGP006 or GRMZM5G858784 or GRMZM2G407181 or GRMZM5G858784 or vp14 or GRMZM2G158657 or GRMZM2G408158 or GRMZM2G158657 or AC194863.3_FGP006 or GRMZM2G158657 or GRMZM2G407181 or GRMZM2G158657 or vp14 or GRMZM2G408158 or AC194863.3_FGP006 or GRMZM2G408158 or GRMZM2G407181 or GRMZM2G408158 or vp14 or AC194863.3_FGP006 or GRMZM2G407181 or AC194863.3_FGP006 or vp14 or GRMZM2G407181 or vp14

1180. MR00562[x]
   Cinnamaldehyde + Oxygen + H2O ⇌ Trans-Cinnamate + H+ + Hydrogen Peroxide  (compartment x)
   Genes: GRMZM2G002315 or GRMZM2G044469 or GRMZM2G002315 or GRMZM2G406830 or GRMZM2G002315 or GRMZM5G872934 or GRMZM2G002315 or GRMZM5G899851 or GRMZM2G002315 or GRMZM2G124175 or GRMZM2G002315 or GRMZM2G019799 or GRMZM2G002315 or GRMZM2G141535 or GRMZM2G002315 or GRMZM2G141473 or GRMZM2G044469 or GRMZM2G406830 or GRMZM2G044469 or GRMZM5G872934 or GRMZM2G044469 or GRMZM5G899851 or GRMZM2G044469 or GRMZM2G124175 or GRMZM2G044469 or GRMZM2G019799 or GRMZM2G044469 or GRMZM2G141535 or GRMZM2G044469 or GRMZM2G141473 or GRMZM2G406830 or GRMZM5G872934 or GRMZM2G406830 or GRMZM5G899851 or GRMZM2G406830 or GRMZM2G124175 or GRMZM2G406830 or GRMZM2G019799 or GRMZM2G406830 or GRMZM2G141535 or GRMZM2G406830 or GRMZM2G141473 or GRMZM5G872934 or GRMZM5G899851 or GRMZM5G872934 or GRMZM2G124175 or GRMZM5G872934 or GRMZM2G019799 or GRMZM5G872934 or GRMZM2G141535 or GRMZM5G872934 or GRMZM2G141473 or GRMZM5G899851 or GRMZM2G124175 or GRMZM5G899851 or GRMZM2G019799 or GRMZM5G899851 or GRMZM2G141535 or GRMZM5G899851 or GRMZM2G141473 or GRMZM2G124175 or GRMZM2G019799 or GRMZM2G124175 or GRMZM2G141535 or GRMZM2G124175 or GRMZM2G141473 or GRMZM2G019799 or GRMZM2G141535 or GRMZM2G019799 or GRMZM2G141473 or GRMZM2G141535 or GRMZM2G141473

1181. MR00563[c]
   1-Naphthaldehyde + H2O + Oxygen → 1-Naphthoic Acid + H+ + Hydrogen Peroxide  (cytosol)
   Genes: GRMZM2G002315 or GRMZM2G044469 or GRMZM2G002315 or GRMZM2G406830 or GRMZM2G002315 or GRMZM5G872934 or GRMZM2G002315 or GRMZM5G899851 or GRMZM2G002315 or GRMZM2G124175 or GRMZM2G002315 or GRMZM2G019799 or GRMZM2G002315 or GRMZM2G141535 or GRMZM2G002315 or GRMZM2G141473 or GRMZM2G044469 or GRMZM2G406830 or GRMZM2G044469 or GRMZM5G872934 or GRMZM2G044469 or GRMZM5G899851 or GRMZM2G044469 or GRMZM2G124175 or GRMZM2G044469 or GRMZM2G019799 or GRMZM2G044469 or GRMZM2G141535 or GRMZM2G044469 or GRMZM2G141473 or GRMZM2G406830 or GRMZM5G872934 or GRMZM2G406830 or GRMZM5G899851 or GRMZM2G406830 or GRMZM2G124175 or GRMZM2G406830 or GRMZM2G019799 or GRMZM2G406830 or GRMZM2G141535 or GRMZM2G406830 or GRMZM2G141473 or GRMZM5G872934 or GRMZM5G899851 or GRMZM5G872934 or GRMZM2G124175 or GRMZM5G872934 or GRMZM2G019799 or GRMZM5G872934 or GRMZM2G141535 or GRMZM5G872934 or GRMZM2G141473 or GRMZM5G899851 or GRMZM2G124175 or GRMZM5G899851 or GRMZM2G019799 or GRMZM5G899851 or GRMZM2G141535 or GRMZM5G899851 or GRMZM2G141473 or GRMZM2G124175 or GRMZM2G019799 or GRMZM2G124175 or GRMZM2G141535 or GRMZM2G124175 or GRMZM2G141473 or GRMZM2G019799 or GRMZM2G141535 or GRMZM2G019799 or GRMZM2G141473 or GRMZM2G141535 or GRMZM2G141473

1182. MR00563[d]
   1-Naphthaldehyde + H2O + Oxygen → 1-Naphthoic Acid + H+ + Hydrogen Peroxide  (d)
   Genes: GRMZM2G002315 or GRMZM2G044469 or GRMZM2G002315 or GRMZM2G406830 or GRMZM2G002315 or GRMZM5G872934 or GRMZM2G002315 or GRMZM5G899851 or GRMZM2G002315 or GRMZM2G124175 or GRMZM2G002315 or GRMZM2G019799 or GRMZM2G002315 or GRMZM2G141535 or GRMZM2G002315 or GRMZM2G141473 or GRMZM2G044469 or GRMZM2G406830 or GRMZM2G044469 or GRMZM5G872934 or GRMZM2G044469 or GRMZM5G899851 or GRMZM2G044469 or GRMZM2G124175 or GRMZM2G044469 or GRMZM2G019799 or GRMZM2G044469 or GRMZM2G141535 or GRMZM2G044469 or GRMZM2G141473 or GRMZM2G406830 or GRMZM5G872934 or GRMZM2G406830 or GRMZM5G899851 or GRMZM2G406830 or GRMZM2G124175 or GRMZM2G406830 or GRMZM2G019799 or GRMZM2G406830 or GRMZM2G141535 or GRMZM2G406830 or GRMZM2G141473 or GRMZM5G872934 or GRMZM5G899851 or GRMZM5G872934 or GRMZM2G124175 or GRMZM5G872934 or GRMZM2G019799 or GRMZM5G872934 or GRMZM2G141535 or GRMZM5G872934 or GRMZM2G141473 or GRMZM5G899851 or GRMZM2G124175 or GRMZM5G899851 or GRMZM2G019799 or GRMZM5G899851 or GRMZM2G141535 or GRMZM5G899851 or GRMZM2G141473 or GRMZM2G124175 or GRMZM2G019799 or GRMZM2G124175 or GRMZM2G141535 or GRMZM2G124175 or GRMZM2G141473 or GRMZM2G019799 or GRMZM2G141535 or GRMZM2G019799 or GRMZM2G141473 or GRMZM2G141535 or GRMZM2G141473

1183. MR00564[c]
   3,4-Dihydroxybenzaldehyde + H2O + Oxygen ⇌ 3-4-Dihydroxybenzoate + H+ + Hydrogen Peroxide  (cytosol)
   Genes: GRMZM2G002315 or GRMZM2G044469 or GRMZM2G002315 or GRMZM2G406830 or GRMZM2G002315 or GRMZM5G872934 or GRMZM2G002315 or GRMZM5G899851 or GRMZM2G002315 or GRMZM2G124175 or GRMZM2G002315 or GRMZM2G019799 or GRMZM2G002315 or GRMZM2G141535 or GRMZM2G002315 or GRMZM2G141473 or GRMZM2G044469 or GRMZM2G406830 or GRMZM2G044469 or GRMZM5G872934 or GRMZM2G044469 or GRMZM5G899851 or GRMZM2G044469 or GRMZM2G124175 or GRMZM2G044469 or GRMZM2G019799 or GRMZM2G044469 or GRMZM2G141535 or GRMZM2G044469 or GRMZM2G141473 or GRMZM2G406830 or GRMZM5G872934 or GRMZM2G406830 or GRMZM5G899851 or GRMZM2G406830 or GRMZM2G124175 or GRMZM2G406830 or GRMZM2G019799 or GRMZM2G406830 or GRMZM2G141535 or GRMZM2G406830 or GRMZM2G141473 or GRMZM5G872934 or GRMZM5G899851 or GRMZM5G872934 or GRMZM2G124175 or GRMZM5G872934 or GRMZM2G019799 or GRMZM5G872934 or GRMZM2G141535 or GRMZM5G872934 or GRMZM2G141473 or GRMZM5G899851 or GRMZM2G124175 or GRMZM5G899851 or GRMZM2G019799 or GRMZM5G899851 or GRMZM2G141535 or GRMZM5G899851 or GRMZM2G141473 or GRMZM2G124175 or GRMZM2G019799 or GRMZM2G124175 or GRMZM2G141535 or GRMZM2G124175 or GRMZM2G141473 or GRMZM2G019799 or GRMZM2G141535 or GRMZM2G019799 or GRMZM2G141473 or GRMZM2G141535 or GRMZM2G141473

1184. MR00564[d]
   3,4-Dihydroxybenzaldehyde + H2O + Oxygen ⇌ 3-4-Dihydroxybenzoate + H+ + Hydrogen Peroxide  (d)
   Genes: GRMZM2G002315 or GRMZM2G044469 or GRMZM2G002315 or GRMZM2G406830 or GRMZM2G002315 or GRMZM5G872934 or GRMZM2G002315 or GRMZM5G899851 or GRMZM2G002315 or GRMZM2G124175 or GRMZM2G002315 or GRMZM2G019799 or GRMZM2G002315 or GRMZM2G141535 or GRMZM2G002315 or GRMZM2G141473 or GRMZM2G044469 or GRMZM2G406830 or GRMZM2G044469 or GRMZM5G872934 or GRMZM2G044469 or GRMZM5G899851 or GRMZM2G044469 or GRMZM2G124175 or GRMZM2G044469 or GRMZM2G019799 or GRMZM2G044469 or GRMZM2G141535 or GRMZM2G044469 or GRMZM2G141473 or GRMZM2G406830 or GRMZM5G872934 or GRMZM2G406830 or GRMZM5G899851 or GRMZM2G406830 or GRMZM2G124175 or GRMZM2G406830 or GRMZM2G019799 or GRMZM2G406830 or GRMZM2G141535 or GRMZM2G406830 or GRMZM2G141473 or GRMZM5G872934 or GRMZM5G899851 or GRMZM5G872934 or GRMZM2G124175 or GRMZM5G872934 or GRMZM2G019799 or GRMZM5G872934 or GRMZM2G141535 or GRMZM5G872934 or GRMZM2G141473 or GRMZM5G899851 or GRMZM2G124175 or GRMZM5G899851 or GRMZM2G019799 or GRMZM5G899851 or GRMZM2G141535 or GRMZM5G899851 or GRMZM2G141473 or GRMZM2G124175 or GRMZM2G019799 or GRMZM2G124175 or GRMZM2G141535 or GRMZM2G124175 or GRMZM2G141473 or GRMZM2G019799 or GRMZM2G141535 or GRMZM2G019799 or GRMZM2G141473 or GRMZM2G141535 or GRMZM2G141473

1185. MR00565[m]
   Acetald + H2O + Oxygen ⇌ Hydrogen Peroxide + Acet + H+  (mitochondrion)
   Genes: GRMZM2G002315 or GRMZM2G044469 or GRMZM2G002315 or GRMZM2G406830 or GRMZM2G002315 or GRMZM5G872934 or GRMZM2G002315 or GRMZM5G899851 or GRMZM2G002315 or GRMZM2G124175 or GRMZM2G002315 or GRMZM2G019799 or GRMZM2G002315 or GRMZM2G141535 or GRMZM2G002315 or GRMZM2G141473 or GRMZM2G044469 or GRMZM2G406830 or GRMZM2G044469 or GRMZM5G872934 or GRMZM2G044469 or GRMZM5G899851 or GRMZM2G044469 or GRMZM2G124175 or GRMZM2G044469 or GRMZM2G019799 or GRMZM2G044469 or GRMZM2G141535 or GRMZM2G044469 or GRMZM2G141473 or GRMZM2G406830 or GRMZM5G872934 or GRMZM2G406830 or GRMZM5G899851 or GRMZM2G406830 or GRMZM2G124175 or GRMZM2G406830 or GRMZM2G019799 or GRMZM2G406830 or GRMZM2G141535 or GRMZM2G406830 or GRMZM2G141473 or GRMZM5G872934 or GRMZM5G899851 or GRMZM5G872934 or GRMZM2G124175 or GRMZM5G872934 or GRMZM2G019799 or GRMZM5G872934 or GRMZM2G141535 or GRMZM5G872934 or GRMZM2G141473 or GRMZM5G899851 or GRMZM2G124175 or GRMZM5G899851 or GRMZM2G019799 or GRMZM5G899851 or GRMZM2G141535 or GRMZM5G899851 or GRMZM2G141473 or GRMZM2G124175 or GRMZM2G019799 or GRMZM2G124175 or GRMZM2G141535 or GRMZM2G124175 or GRMZM2G141473 or GRMZM2G019799 or GRMZM2G141535 or GRMZM2G019799 or GRMZM2G141473 or GRMZM2G141535 or GRMZM2G141473

1186. MR00565[n]
   Acetald + H2O + Oxygen ⇌ Hydrogen Peroxide + Acet + H+  (nucleus)
   Genes: GRMZM2G002315 or GRMZM2G044469 or GRMZM2G002315 or GRMZM2G406830 or GRMZM2G002315 or GRMZM5G872934 or GRMZM2G002315 or GRMZM5G899851 or GRMZM2G002315 or GRMZM2G124175 or GRMZM2G002315 or GRMZM2G019799 or GRMZM2G002315 or GRMZM2G141535 or GRMZM2G002315 or GRMZM2G141473 or GRMZM2G044469 or GRMZM2G406830 or GRMZM2G044469 or GRMZM5G872934 or GRMZM2G044469 or GRMZM5G899851 or GRMZM2G044469 or GRMZM2G124175 or GRMZM2G044469 or GRMZM2G019799 or GRMZM2G044469 or GRMZM2G141535 or GRMZM2G044469 or GRMZM2G141473 or GRMZM2G406830 or GRMZM5G872934 or GRMZM2G406830 or GRMZM5G899851 or GRMZM2G406830 or GRMZM2G124175 or GRMZM2G406830 or GRMZM2G019799 or GRMZM2G406830 or GRMZM2G141535 or GRMZM2G406830 or GRMZM2G141473 or GRMZM5G872934 or GRMZM5G899851 or GRMZM5G872934 or GRMZM2G124175 or GRMZM5G872934 or GRMZM2G019799 or GRMZM5G872934 or GRMZM2G141535 or GRMZM5G872934 or GRMZM2G141473 or GRMZM5G899851 or GRMZM2G124175 or GRMZM5G899851 or GRMZM2G019799 or GRMZM5G899851 or GRMZM2G141535 or GRMZM5G899851 or GRMZM2G141473 or GRMZM2G124175 or GRMZM2G019799 or GRMZM2G124175 or GRMZM2G141535 or GRMZM2G124175 or GRMZM2G141473 or GRMZM2G019799 or GRMZM2G141535 or GRMZM2G019799 or GRMZM2G141473 or GRMZM2G141535 or GRMZM2G141473

1187. MR00566[c]
   Geranial + H2O + Oxygen → Geranic Acid + H+ + Hydrogen Peroxide  (cytosol)
   Genes: GRMZM2G002315 or GRMZM2G044469 or GRMZM2G002315 or GRMZM2G406830 or GRMZM2G002315 or GRMZM5G872934 or GRMZM2G002315 or GRMZM5G899851 or GRMZM2G002315 or GRMZM2G124175 or GRMZM2G002315 or GRMZM2G019799 or GRMZM2G002315 or GRMZM2G141535 or GRMZM2G002315 or GRMZM2G141473 or GRMZM2G044469 or GRMZM2G406830 or GRMZM2G044469 or GRMZM5G872934 or GRMZM2G044469 or GRMZM5G899851 or GRMZM2G044469 or GRMZM2G124175 or GRMZM2G044469 or GRMZM2G019799 or GRMZM2G044469 or GRMZM2G141535 or GRMZM2G044469 or GRMZM2G141473 or GRMZM2G406830 or GRMZM5G872934 or GRMZM2G406830 or GRMZM5G899851 or GRMZM2G406830 or GRMZM2G124175 or GRMZM2G406830 or GRMZM2G019799 or GRMZM2G406830 or GRMZM2G141535 or GRMZM2G406830 or GRMZM2G141473 or GRMZM5G872934 or GRMZM5G899851 or GRMZM5G872934 or GRMZM2G124175 or GRMZM5G872934 or GRMZM2G019799 or GRMZM5G872934 or GRMZM2G141535 or GRMZM5G872934 or GRMZM2G141473 or GRMZM5G899851 or GRMZM2G124175 or GRMZM5G899851 or GRMZM2G019799 or GRMZM5G899851 or GRMZM2G141535 or GRMZM5G899851 or GRMZM2G141473 or GRMZM2G124175 or GRMZM2G019799 or GRMZM2G124175 or GRMZM2G141535 or GRMZM2G124175 or GRMZM2G141473 or GRMZM2G019799 or GRMZM2G141535 or GRMZM2G019799 or GRMZM2G141473 or GRMZM2G141535 or GRMZM2G141473

1188. MR00566[d]
   Geranial + H2O + Oxygen → Geranic Acid + H+ + Hydrogen Peroxide  (d)
   Genes: GRMZM2G002315 or GRMZM2G044469 or GRMZM2G002315 or GRMZM2G406830 or GRMZM2G002315 or GRMZM5G872934 or GRMZM2G002315 or GRMZM5G899851 or GRMZM2G002315 or GRMZM2G124175 or GRMZM2G002315 or GRMZM2G019799 or GRMZM2G002315 or GRMZM2G141535 or GRMZM2G002315 or GRMZM2G141473 or GRMZM2G044469 or GRMZM2G406830 or GRMZM2G044469 or GRMZM5G872934 or GRMZM2G044469 or GRMZM5G899851 or GRMZM2G044469 or GRMZM2G124175 or GRMZM2G044469 or GRMZM2G019799 or GRMZM2G044469 or GRMZM2G141535 or GRMZM2G044469 or GRMZM2G141473 or GRMZM2G406830 or GRMZM5G872934 or GRMZM2G406830 or GRMZM5G899851 or GRMZM2G406830 or GRMZM2G124175 or GRMZM2G406830 or GRMZM2G019799 or GRMZM2G406830 or GRMZM2G141535 or GRMZM2G406830 or GRMZM2G141473 or GRMZM5G872934 or GRMZM5G899851 or GRMZM5G872934 or GRMZM2G124175 or GRMZM5G872934 or GRMZM2G019799 or GRMZM5G872934 or GRMZM2G141535 or GRMZM5G872934 or GRMZM2G141473 or GRMZM5G899851 or GRMZM2G124175 or GRMZM5G899851 or GRMZM2G019799 or GRMZM5G899851 or GRMZM2G141535 or GRMZM5G899851 or GRMZM2G141473 or GRMZM2G124175 or GRMZM2G019799 or GRMZM2G124175 or GRMZM2G141535 or GRMZM2G124175 or GRMZM2G141473 or GRMZM2G019799 or GRMZM2G141535 or GRMZM2G019799 or GRMZM2G141473 or GRMZM2G141535 or GRMZM2G141473

1189. MR00567[c]
   Heptanal + H2O + Oxygen ⇌ Heptanoic Acid + H+ + Hydrogen Peroxide  (cytosol)
   Genes: GRMZM2G002315 or GRMZM2G044469 or GRMZM2G002315 or GRMZM2G406830 or GRMZM2G002315 or GRMZM5G872934 or GRMZM2G002315 or GRMZM5G899851 or GRMZM2G002315 or GRMZM2G124175 or GRMZM2G002315 or GRMZM2G019799 or GRMZM2G002315 or GRMZM2G141535 or GRMZM2G002315 or GRMZM2G141473 or GRMZM2G044469 or GRMZM2G406830 or GRMZM2G044469 or GRMZM5G872934 or GRMZM2G044469 or GRMZM5G899851 or GRMZM2G044469 or GRMZM2G124175 or GRMZM2G044469 or GRMZM2G019799 or GRMZM2G044469 or GRMZM2G141535 or GRMZM2G044469 or GRMZM2G141473 or GRMZM2G406830 or GRMZM5G872934 or GRMZM2G406830 or GRMZM5G899851 or GRMZM2G406830 or GRMZM2G124175 or GRMZM2G406830 or GRMZM2G019799 or GRMZM2G406830 or GRMZM2G141535 or GRMZM2G406830 or GRMZM2G141473 or GRMZM5G872934 or GRMZM5G899851 or GRMZM5G872934 or GRMZM2G124175 or GRMZM5G872934 or GRMZM2G019799 or GRMZM5G872934 or GRMZM2G141535 or GRMZM5G872934 or GRMZM2G141473 or GRMZM5G899851 or GRMZM2G124175 or GRMZM5G899851 or GRMZM2G019799 or GRMZM5G899851 or GRMZM2G141535 or GRMZM5G899851 or GRMZM2G141473 or GRMZM2G124175 or GRMZM2G019799 or GRMZM2G124175 or GRMZM2G141535 or GRMZM2G124175 or GRMZM2G141473 or GRMZM2G019799 or GRMZM2G141535 or GRMZM2G019799 or GRMZM2G141473 or GRMZM2G141535 or GRMZM2G141473

1190. MR00567[d]
   Heptanal + H2O + Oxygen ⇌ Heptanoic Acid + H+ + Hydrogen Peroxide  (d)
   Genes: GRMZM2G002315 or GRMZM2G044469 or GRMZM2G002315 or GRMZM2G406830 or GRMZM2G002315 or GRMZM5G872934 or GRMZM2G002315 or GRMZM5G899851 or GRMZM2G002315 or GRMZM2G124175 or GRMZM2G002315 or GRMZM2G019799 or GRMZM2G002315 or GRMZM2G141535 or GRMZM2G002315 or GRMZM2G141473 or GRMZM2G044469 or GRMZM2G406830 or GRMZM2G044469 or GRMZM5G872934 or GRMZM2G044469 or GRMZM5G899851 or GRMZM2G044469 or GRMZM2G124175 or GRMZM2G044469 or GRMZM2G019799 or GRMZM2G044469 or GRMZM2G141535 or GRMZM2G044469 or GRMZM2G141473 or GRMZM2G406830 or GRMZM5G872934 or GRMZM2G406830 or GRMZM5G899851 or GRMZM2G406830 or GRMZM2G124175 or GRMZM2G406830 or GRMZM2G019799 or GRMZM2G406830 or GRMZM2G141535 or GRMZM2G406830 or GRMZM2G141473 or GRMZM5G872934 or GRMZM5G899851 or GRMZM5G872934 or GRMZM2G124175 or GRMZM5G872934 or GRMZM2G019799 or GRMZM5G872934 or GRMZM2G141535 or GRMZM5G872934 or GRMZM2G141473 or GRMZM5G899851 or GRMZM2G124175 or GRMZM5G899851 or GRMZM2G019799 or GRMZM5G899851 or GRMZM2G141535 or GRMZM5G899851 or GRMZM2G141473 or GRMZM2G124175 or GRMZM2G019799 or GRMZM2G124175 or GRMZM2G141535 or GRMZM2G124175 or GRMZM2G141473 or GRMZM2G019799 or GRMZM2G141535 or GRMZM2G019799 or GRMZM2G141473 or GRMZM2G141535 or GRMZM2G141473

1191. MR00571[c]
   Delphinidin 3,5,3'-Triglucoside + Caffeoyl-CoA → Albireodelphin + CoA  (cytosol)

1192. MR00572[c]
   Caffeoyl-CoA + Albireodelphin → Gentiodelphin + CoA  (cytosol)

1193. MR00571[x]
   Caffeoyl-CoA + Delphinidin 3,5,3'-Triglucoside → Albireodelphin + CoA  (compartment x)

1194. MR00572[x]
   Caffeoyl-CoA + Albireodelphin → Gentiodelphin + CoA  (compartment x)

1195. MR00571[d]
   Delphinidin 3,5,3'-Triglucoside + Caffeoyl-CoA → Albireodelphin + CoA  (d)

1196. MR00572[d]
   Caffeoyl-CoA + Albireodelphin → Gentiodelphin + CoA  (d)

1197. MR00573[d]
   Quercetin + S-Adenosyl-L-Methionine → Adenosyl-Homo-Cys + H+ + Isorhamnetin  (d)

1198. MR00263[d]
   Isorhamnetin + 3'-Phosphoadenylyl Sulfate → isorhamnetin 3-sulphate + H+ + 3-5-ADP  (d)

1199. MR00265[d]
   3'-Phosphoadenylyl Sulfate + isorhamnetin 3-sulphate → isorhamnetin 3, 4'-bisulphate + H+ + 3-5-ADP  (d)

1200. MR00574[c]
   Kaempferol + UDP-Glucose ⇌ kaempferol 7-O-glucoside + H+ + UDP  (cytosol)

1201. MR00574[d]
   Kaempferol + UDP-Glucose ⇌ kaempferol 7-O-glucoside + H+ + UDP  (d)

1202. MR00583[c]
   Farnesyl-Pp ⇌ Alpha-Copaene + Diphosphate  (cytosol)
   Genes: GRMZM2G179092 or umc2217 or GRMZM2G179092 or AC217050.4_FGP007 or GRMZM2G179092 or GRMZM2G127087 or GRMZM2G179092 or GRMZM2G465812 or GRMZM2G179092 or GRMZM2G117319 or GRMZM2G179092 or GRMZM2G074309 or umc2217 or AC217050.4_FGP007 or umc2217 or GRMZM2G127087 or umc2217 or GRMZM2G465812 or umc2217 or GRMZM2G117319 or umc2217 or GRMZM2G074309 or AC217050.4_FGP007 or GRMZM2G127087 or AC217050.4_FGP007 or GRMZM2G465812 or AC217050.4_FGP007 or GRMZM2G117319 or AC217050.4_FGP007 or GRMZM2G074309 or GRMZM2G127087 or GRMZM2G465812 or GRMZM2G127087 or GRMZM2G117319 or GRMZM2G127087 or GRMZM2G074309 or GRMZM2G465812 or GRMZM2G117319 or GRMZM2G465812 or GRMZM2G074309 or GRMZM2G117319 or GRMZM2G074309

1203. MR00583[d]
   Farnesyl-Pp ⇌ Alpha-Copaene + Diphosphate  (d)
   Genes: GRMZM2G179092 or umc2217 or GRMZM2G179092 or AC217050.4_FGP007 or GRMZM2G179092 or GRMZM2G127087 or GRMZM2G179092 or GRMZM2G465812 or GRMZM2G179092 or GRMZM2G117319 or GRMZM2G179092 or GRMZM2G074309 or umc2217 or AC217050.4_FGP007 or umc2217 or GRMZM2G127087 or umc2217 or GRMZM2G465812 or umc2217 or GRMZM2G117319 or umc2217 or GRMZM2G074309 or AC217050.4_FGP007 or GRMZM2G127087 or AC217050.4_FGP007 or GRMZM2G465812 or AC217050.4_FGP007 or GRMZM2G117319 or AC217050.4_FGP007 or GRMZM2G074309 or GRMZM2G127087 or GRMZM2G465812 or GRMZM2G127087 or GRMZM2G117319 or GRMZM2G127087 or GRMZM2G074309 or GRMZM2G465812 or GRMZM2G117319 or GRMZM2G465812 or GRMZM2G074309 or GRMZM2G117319 or GRMZM2G074309

1204. MR00584[c]
   Farnesyl-Pp ⇌ Thujopsene + Diphosphate  (cytosol)
   Genes: GRMZM2G179092 or umc2217 or GRMZM2G179092 or AC217050.4_FGP007 or GRMZM2G179092 or GRMZM2G127087 or GRMZM2G179092 or GRMZM2G465812 or GRMZM2G179092 or GRMZM2G117319 or GRMZM2G179092 or GRMZM2G074309 or umc2217 or AC217050.4_FGP007 or umc2217 or GRMZM2G127087 or umc2217 or GRMZM2G465812 or umc2217 or GRMZM2G117319 or umc2217 or GRMZM2G074309 or AC217050.4_FGP007 or GRMZM2G127087 or AC217050.4_FGP007 or GRMZM2G465812 or AC217050.4_FGP007 or GRMZM2G117319 or AC217050.4_FGP007 or GRMZM2G074309 or GRMZM2G127087 or GRMZM2G465812 or GRMZM2G127087 or GRMZM2G117319 or GRMZM2G127087 or GRMZM2G074309 or GRMZM2G465812 or GRMZM2G117319 or GRMZM2G465812 or GRMZM2G074309 or GRMZM2G117319 or GRMZM2G074309

1205. MR00584[d]
   Farnesyl-Pp ⇌ Thujopsene + Diphosphate  (d)
   Genes: GRMZM2G179092 or umc2217 or GRMZM2G179092 or AC217050.4_FGP007 or GRMZM2G179092 or GRMZM2G127087 or GRMZM2G179092 or GRMZM2G465812 or GRMZM2G179092 or GRMZM2G117319 or GRMZM2G179092 or GRMZM2G074309 or umc2217 or AC217050.4_FGP007 or umc2217 or GRMZM2G127087 or umc2217 or GRMZM2G465812 or umc2217 or GRMZM2G117319 or umc2217 or GRMZM2G074309 or AC217050.4_FGP007 or GRMZM2G127087 or AC217050.4_FGP007 or GRMZM2G465812 or AC217050.4_FGP007 or GRMZM2G117319 or AC217050.4_FGP007 or GRMZM2G074309 or GRMZM2G127087 or GRMZM2G465812 or GRMZM2G127087 or GRMZM2G117319 or GRMZM2G127087 or GRMZM2G074309 or GRMZM2G465812 or GRMZM2G117319 or GRMZM2G465812 or GRMZM2G074309 or GRMZM2G117319 or GRMZM2G074309

1206. MR00585[c]
   Farnesyl-Pp ⇌ isobazzanene + Diphosphate  (cytosol)
   Genes: GRMZM2G179092 or umc2217 or GRMZM2G179092 or AC217050.4_FGP007 or GRMZM2G179092 or GRMZM2G127087 or GRMZM2G179092 or GRMZM2G465812 or GRMZM2G179092 or GRMZM2G117319 or GRMZM2G179092 or GRMZM2G074309 or umc2217 or AC217050.4_FGP007 or umc2217 or GRMZM2G127087 or umc2217 or GRMZM2G465812 or umc2217 or GRMZM2G117319 or umc2217 or GRMZM2G074309 or AC217050.4_FGP007 or GRMZM2G127087 or AC217050.4_FGP007 or GRMZM2G465812 or AC217050.4_FGP007 or GRMZM2G117319 or AC217050.4_FGP007 or GRMZM2G074309 or GRMZM2G127087 or GRMZM2G465812 or GRMZM2G127087 or GRMZM2G117319 or GRMZM2G127087 or GRMZM2G074309 or GRMZM2G465812 or GRMZM2G117319 or GRMZM2G465812 or GRMZM2G074309 or GRMZM2G117319 or GRMZM2G074309

1207. MR00585[d]
   Farnesyl-Pp ⇌ isobazzanene + Diphosphate  (d)
   Genes: GRMZM2G179092 or umc2217 or GRMZM2G179092 or AC217050.4_FGP007 or GRMZM2G179092 or GRMZM2G127087 or GRMZM2G179092 or GRMZM2G465812 or GRMZM2G179092 or GRMZM2G117319 or GRMZM2G179092 or GRMZM2G074309 or umc2217 or AC217050.4_FGP007 or umc2217 or GRMZM2G127087 or umc2217 or GRMZM2G465812 or umc2217 or GRMZM2G117319 or umc2217 or GRMZM2G074309 or AC217050.4_FGP007 or GRMZM2G127087 or AC217050.4_FGP007 or GRMZM2G465812 or AC217050.4_FGP007 or GRMZM2G117319 or AC217050.4_FGP007 or GRMZM2G074309 or GRMZM2G127087 or GRMZM2G465812 or GRMZM2G127087 or GRMZM2G117319 or GRMZM2G127087 or GRMZM2G074309 or GRMZM2G465812 or GRMZM2G117319 or GRMZM2G465812 or GRMZM2G074309 or GRMZM2G117319 or GRMZM2G074309

1208. MR00586[c]
   Farnesyl-Pp ⇌ (+)-beta-barbatene + Diphosphate  (cytosol)
   Genes: GRMZM2G179092 or umc2217 or GRMZM2G179092 or AC217050.4_FGP007 or GRMZM2G179092 or GRMZM2G127087 or GRMZM2G179092 or GRMZM2G465812 or GRMZM2G179092 or GRMZM2G117319 or GRMZM2G179092 or GRMZM2G074309 or umc2217 or AC217050.4_FGP007 or umc2217 or GRMZM2G127087 or umc2217 or GRMZM2G465812 or umc2217 or GRMZM2G117319 or umc2217 or GRMZM2G074309 or AC217050.4_FGP007 or GRMZM2G127087 or AC217050.4_FGP007 or GRMZM2G465812 or AC217050.4_FGP007 or GRMZM2G117319 or AC217050.4_FGP007 or GRMZM2G074309 or GRMZM2G127087 or GRMZM2G465812 or GRMZM2G127087 or GRMZM2G117319 or GRMZM2G127087 or GRMZM2G074309 or GRMZM2G465812 or GRMZM2G117319 or GRMZM2G465812 or GRMZM2G074309 or GRMZM2G117319 or GRMZM2G074309

1209. MR00586[d]
   Farnesyl-Pp ⇌ (+)-beta-barbatene + Diphosphate  (d)
   Genes: GRMZM2G179092 or umc2217 or GRMZM2G179092 or AC217050.4_FGP007 or GRMZM2G179092 or GRMZM2G127087 or GRMZM2G179092 or GRMZM2G465812 or GRMZM2G179092 or GRMZM2G117319 or GRMZM2G179092 or GRMZM2G074309 or umc2217 or AC217050.4_FGP007 or umc2217 or GRMZM2G127087 or umc2217 or GRMZM2G465812 or umc2217 or GRMZM2G117319 or umc2217 or GRMZM2G074309 or AC217050.4_FGP007 or GRMZM2G127087 or AC217050.4_FGP007 or GRMZM2G465812 or AC217050.4_FGP007 or GRMZM2G117319 or AC217050.4_FGP007 or GRMZM2G074309 or GRMZM2G127087 or GRMZM2G465812 or GRMZM2G127087 or GRMZM2G117319 or GRMZM2G127087 or GRMZM2G074309 or GRMZM2G465812 or GRMZM2G117319 or GRMZM2G465812 or GRMZM2G074309 or GRMZM2G117319 or GRMZM2G074309

1210. MR00587[c]
   Farnesyl-Pp ⇌ beta-acoradiene + Diphosphate  (cytosol)
   Genes: GRMZM2G179092 or umc2217 or GRMZM2G179092 or AC217050.4_FGP007 or GRMZM2G179092 or GRMZM2G127087 or GRMZM2G179092 or GRMZM2G465812 or GRMZM2G179092 or GRMZM2G117319 or GRMZM2G179092 or GRMZM2G074309 or umc2217 or AC217050.4_FGP007 or umc2217 or GRMZM2G127087 or umc2217 or GRMZM2G465812 or umc2217 or GRMZM2G117319 or umc2217 or GRMZM2G074309 or AC217050.4_FGP007 or GRMZM2G127087 or AC217050.4_FGP007 or GRMZM2G465812 or AC217050.4_FGP007 or GRMZM2G117319 or AC217050.4_FGP007 or GRMZM2G074309 or GRMZM2G127087 or GRMZM2G465812 or GRMZM2G127087 or GRMZM2G117319 or GRMZM2G127087 or GRMZM2G074309 or GRMZM2G465812 or GRMZM2G117319 or GRMZM2G465812 or GRMZM2G074309 or GRMZM2G117319 or GRMZM2G074309

1211. MR00587[d]
   Farnesyl-Pp ⇌ beta-acoradiene + Diphosphate  (d)
   Genes: GRMZM2G179092 or umc2217 or GRMZM2G179092 or AC217050.4_FGP007 or GRMZM2G179092 or GRMZM2G127087 or GRMZM2G179092 or GRMZM2G465812 or GRMZM2G179092 or GRMZM2G117319 or GRMZM2G179092 or GRMZM2G074309 or umc2217 or AC217050.4_FGP007 or umc2217 or GRMZM2G127087 or umc2217 or GRMZM2G465812 or umc2217 or GRMZM2G117319 or umc2217 or GRMZM2G074309 or AC217050.4_FGP007 or GRMZM2G127087 or AC217050.4_FGP007 or GRMZM2G465812 or AC217050.4_FGP007 or GRMZM2G117319 or AC217050.4_FGP007 or GRMZM2G074309 or GRMZM2G127087 or GRMZM2G465812 or GRMZM2G127087 or GRMZM2G117319 or GRMZM2G127087 or GRMZM2G074309 or GRMZM2G465812 or GRMZM2G117319 or GRMZM2G465812 or GRMZM2G074309 or GRMZM2G117319 or GRMZM2G074309

1212. MR00588[c]
   Farnesyl-Pp ⇌ (+)-Beta-Chamigrene + Diphosphate  (cytosol)
   Genes: GRMZM2G179092 or umc2217 or GRMZM2G179092 or AC217050.4_FGP007 or GRMZM2G179092 or GRMZM2G127087 or GRMZM2G179092 or GRMZM2G465812 or GRMZM2G179092 or GRMZM2G117319 or GRMZM2G179092 or GRMZM2G074309 or umc2217 or AC217050.4_FGP007 or umc2217 or GRMZM2G127087 or umc2217 or GRMZM2G465812 or umc2217 or GRMZM2G117319 or umc2217 or GRMZM2G074309 or AC217050.4_FGP007 or GRMZM2G127087 or AC217050.4_FGP007 or GRMZM2G465812 or AC217050.4_FGP007 or GRMZM2G117319 or AC217050.4_FGP007 or GRMZM2G074309 or GRMZM2G127087 or GRMZM2G465812 or GRMZM2G127087 or GRMZM2G117319 or GRMZM2G127087 or GRMZM2G074309 or GRMZM2G465812 or GRMZM2G117319 or GRMZM2G465812 or GRMZM2G074309 or GRMZM2G117319 or GRMZM2G074309

1213. MR00588[d]
   Farnesyl-Pp ⇌ (+)-Beta-Chamigrene + Diphosphate  (d)
   Genes: GRMZM2G179092 or umc2217 or GRMZM2G179092 or AC217050.4_FGP007 or GRMZM2G179092 or GRMZM2G127087 or GRMZM2G179092 or GRMZM2G465812 or GRMZM2G179092 or GRMZM2G117319 or GRMZM2G179092 or GRMZM2G074309 or umc2217 or AC217050.4_FGP007 or umc2217 or GRMZM2G127087 or umc2217 or GRMZM2G465812 or umc2217 or GRMZM2G117319 or umc2217 or GRMZM2G074309 or AC217050.4_FGP007 or GRMZM2G127087 or AC217050.4_FGP007 or GRMZM2G465812 or AC217050.4_FGP007 or GRMZM2G117319 or AC217050.4_FGP007 or GRMZM2G074309 or GRMZM2G127087 or GRMZM2G465812 or GRMZM2G127087 or GRMZM2G117319 or GRMZM2G127087 or GRMZM2G074309 or GRMZM2G465812 or GRMZM2G117319 or GRMZM2G465812 or GRMZM2G074309 or GRMZM2G117319 or GRMZM2G074309

1214. MR00589[c]
   Farnesyl-Pp ⇌ Alpha-Chamigrene + Diphosphate  (cytosol)
   Genes: GRMZM2G179092 or umc2217 or GRMZM2G179092 or AC217050.4_FGP007 or GRMZM2G179092 or GRMZM2G127087 or GRMZM2G179092 or GRMZM2G465812 or GRMZM2G179092 or GRMZM2G117319 or GRMZM2G179092 or GRMZM2G074309 or umc2217 or AC217050.4_FGP007 or umc2217 or GRMZM2G127087 or umc2217 or GRMZM2G465812 or umc2217 or GRMZM2G117319 or umc2217 or GRMZM2G074309 or AC217050.4_FGP007 or GRMZM2G127087 or AC217050.4_FGP007 or GRMZM2G465812 or AC217050.4_FGP007 or GRMZM2G117319 or AC217050.4_FGP007 or GRMZM2G074309 or GRMZM2G127087 or GRMZM2G465812 or GRMZM2G127087 or GRMZM2G117319 or GRMZM2G127087 or GRMZM2G074309 or GRMZM2G465812 or GRMZM2G117319 or GRMZM2G465812 or GRMZM2G074309 or GRMZM2G117319 or GRMZM2G074309

1215. MR00589[d]
   Farnesyl-Pp ⇌ Alpha-Chamigrene + Diphosphate  (d)
   Genes: GRMZM2G179092 or umc2217 or GRMZM2G179092 or AC217050.4_FGP007 or GRMZM2G179092 or GRMZM2G127087 or GRMZM2G179092 or GRMZM2G465812 or GRMZM2G179092 or GRMZM2G117319 or GRMZM2G179092 or GRMZM2G074309 or umc2217 or AC217050.4_FGP007 or umc2217 or GRMZM2G127087 or umc2217 or GRMZM2G465812 or umc2217 or GRMZM2G117319 or umc2217 or GRMZM2G074309 or AC217050.4_FGP007 or GRMZM2G127087 or AC217050.4_FGP007 or GRMZM2G465812 or AC217050.4_FGP007 or GRMZM2G117319 or AC217050.4_FGP007 or GRMZM2G074309 or GRMZM2G127087 or GRMZM2G465812 or GRMZM2G127087 or GRMZM2G117319 or GRMZM2G127087 or GRMZM2G074309 or GRMZM2G465812 or GRMZM2G117319 or GRMZM2G465812 or GRMZM2G074309 or GRMZM2G117319 or GRMZM2G074309

1216. MR00590[c]
   Farnesyl-Pp ⇌ delta-cuprenene + Diphosphate  (cytosol)
   Genes: GRMZM2G179092 or umc2217 or GRMZM2G179092 or AC217050.4_FGP007 or GRMZM2G179092 or GRMZM2G127087 or GRMZM2G179092 or GRMZM2G465812 or GRMZM2G179092 or GRMZM2G117319 or GRMZM2G179092 or GRMZM2G074309 or umc2217 or AC217050.4_FGP007 or umc2217 or GRMZM2G127087 or umc2217 or GRMZM2G465812 or umc2217 or GRMZM2G117319 or umc2217 or GRMZM2G074309 or AC217050.4_FGP007 or GRMZM2G127087 or AC217050.4_FGP007 or GRMZM2G465812 or AC217050.4_FGP007 or GRMZM2G117319 or AC217050.4_FGP007 or GRMZM2G074309 or GRMZM2G127087 or GRMZM2G465812 or GRMZM2G127087 or GRMZM2G117319 or GRMZM2G127087 or GRMZM2G074309 or GRMZM2G465812 or GRMZM2G117319 or GRMZM2G465812 or GRMZM2G074309 or GRMZM2G117319 or GRMZM2G074309

1217. MR00590[d]
   Farnesyl-Pp ⇌ delta-cuprenene + Diphosphate  (d)
   Genes: GRMZM2G179092 or umc2217 or GRMZM2G179092 or AC217050.4_FGP007 or GRMZM2G179092 or GRMZM2G127087 or GRMZM2G179092 or GRMZM2G465812 or GRMZM2G179092 or GRMZM2G117319 or GRMZM2G179092 or GRMZM2G074309 or umc2217 or AC217050.4_FGP007 or umc2217 or GRMZM2G127087 or umc2217 or GRMZM2G465812 or umc2217 or GRMZM2G117319 or umc2217 or GRMZM2G074309 or AC217050.4_FGP007 or GRMZM2G127087 or AC217050.4_FGP007 or GRMZM2G465812 or AC217050.4_FGP007 or GRMZM2G117319 or AC217050.4_FGP007 or GRMZM2G074309 or GRMZM2G127087 or GRMZM2G465812 or GRMZM2G127087 or GRMZM2G117319 or GRMZM2G127087 or GRMZM2G074309 or GRMZM2G465812 or GRMZM2G117319 or GRMZM2G465812 or GRMZM2G074309 or GRMZM2G117319 or GRMZM2G074309

1218. MR00591[d]
   Farnesyl-Pp → Beta-Elemene + Diphosphate  (d)
   Genes: GRMZM2G179092 or umc2217 or GRMZM2G179092 or AC217050.4_FGP007 or GRMZM2G179092 or GRMZM2G127087 or GRMZM2G179092 or GRMZM2G465812 or GRMZM2G179092 or GRMZM2G117319 or GRMZM2G179092 or GRMZM2G074309 or umc2217 or AC217050.4_FGP007 or umc2217 or GRMZM2G127087 or umc2217 or GRMZM2G465812 or umc2217 or GRMZM2G117319 or umc2217 or GRMZM2G074309 or AC217050.4_FGP007 or GRMZM2G127087 or AC217050.4_FGP007 or GRMZM2G465812 or AC217050.4_FGP007 or GRMZM2G117319 or AC217050.4_FGP007 or GRMZM2G074309 or GRMZM2G127087 or GRMZM2G465812 or GRMZM2G127087 or GRMZM2G117319 or GRMZM2G127087 or GRMZM2G074309 or GRMZM2G465812 or GRMZM2G117319 or GRMZM2G465812 or GRMZM2G074309 or GRMZM2G117319 or GRMZM2G074309

1219. MR00592[d]
   D-Ribulose-1-P + Niacine + H+ → Nicotinate D-Ribonucleoside + Orthophosphate  (d)

1220. MR00593[c]
   Nicotinate D-Ribonucleotide + H2O → D-Ribose 5-Phosphate + H+ + Niacine  (cytosol)

1221. MR00592[c]
   D-Ribulose-1-P + Niacine + H+ → Nicotinate D-Ribonucleoside + Orthophosphate  (cytosol)

1222. MR00594[q]
   (9Z,11E)-(13S)-13-Hydroperoxyoctadeca-9,11-Dienoic Acid → etheroleate + H2O  (q)

1223. MR00595[d]
   Electron-Transferring Flavoprotein + Propanoyl-CoA + NAD ⇌ Etf-Reduced + Acrylyl-CoA + NADH  (d)
   Genes: GRMZM2G110483 or GRMZM2G001415 or GRMZM2G110483 or GRMZM2G020548 or GRMZM2G110483 or GRMZM5G864319 or GRMZM2G110483 or GRMZM2G052389 or GRMZM2G110483 or GRMZM2G052630 or GRMZM2G110483 or GRMZM2G381051 or GRMZM2G110483 or GRMZM2G002959 or GRMZM2G110483 or mlg3 or GRMZM2G110483 or GRMZM2G099666 or GRMZM2G110483 or GRMZM2G419782 or GRMZM2G110483 or GRMZM5G862219 or GRMZM2G110483 or GRMZM2G014136 or GRMZM2G110483 or GRMZM5G820287 or GRMZM2G110483 or GRMZM2G001297 or GRMZM2G110483 or GRMZM2G445791 or GRMZM2G001415 or GRMZM2G020548 or GRMZM2G001415 or GRMZM5G864319 or GRMZM2G001415 or GRMZM2G052389 or GRMZM2G001415 or GRMZM2G052630 or GRMZM2G001415 or GRMZM2G381051 or GRMZM2G001415 or GRMZM2G002959 or GRMZM2G001415 or mlg3 or GRMZM2G001415 or GRMZM2G099666 or GRMZM2G001415 or GRMZM2G419782 or GRMZM2G001415 or GRMZM5G862219 or GRMZM2G001415 or GRMZM2G014136 or GRMZM2G001415 or GRMZM5G820287 or GRMZM2G001415 or GRMZM2G001297 or GRMZM2G001415 or GRMZM2G445791 or GRMZM2G020548 or GRMZM5G864319 or GRMZM2G020548 or GRMZM2G052389 or GRMZM2G020548 or GRMZM2G052630 or GRMZM2G020548 or GRMZM2G381051 or GRMZM2G020548 or GRMZM2G002959 or GRMZM2G020548 or mlg3 or GRMZM2G020548 or GRMZM2G099666 or GRMZM2G020548 or GRMZM2G419782 or GRMZM2G020548 or GRMZM5G862219 or GRMZM2G020548 or GRMZM2G014136 or GRMZM2G020548 or GRMZM5G820287 or GRMZM2G020548 or GRMZM2G001297 or GRMZM2G020548 or GRMZM2G445791 or GRMZM5G864319 or GRMZM2G052389 or GRMZM5G864319 or GRMZM2G052630 or GRMZM5G864319 or GRMZM2G381051 or GRMZM5G864319 or GRMZM2G002959 or GRMZM5G864319 or mlg3 or GRMZM5G864319 or GRMZM2G099666 or GRMZM5G864319 or GRMZM2G419782 or GRMZM5G864319 or GRMZM5G862219 or GRMZM5G864319 or GRMZM2G014136 or GRMZM5G864319 or GRMZM5G820287 or GRMZM5G864319 or GRMZM2G001297 or GRMZM5G864319 or GRMZM2G445791 or GRMZM2G052389 or GRMZM2G052630 or GRMZM2G052389 or GRMZM2G381051 or GRMZM2G052389 or GRMZM2G002959 or GRMZM2G052389 or mlg3 or GRMZM2G052389 or GRMZM2G099666 or GRMZM2G052389 or GRMZM2G419782 or GRMZM2G052389 or GRMZM5G862219 or GRMZM2G052389 or GRMZM2G014136 or GRMZM2G052389 or GRMZM5G820287 or GRMZM2G052389 or GRMZM2G001297 or GRMZM2G052389 or GRMZM2G445791 or GRMZM2G052630 or GRMZM2G381051 or GRMZM2G052630 or GRMZM2G002959 or GRMZM2G052630 or mlg3 or GRMZM2G052630 or GRMZM2G099666 or GRMZM2G052630 or GRMZM2G419782 or GRMZM2G052630 or GRMZM5G862219 or GRMZM2G052630 or GRMZM2G014136 or GRMZM2G052630 or GRMZM5G820287 or GRMZM2G052630 or GRMZM2G001297 or GRMZM2G052630 or GRMZM2G445791 or GRMZM2G381051 or GRMZM2G002959 or GRMZM2G381051 or mlg3 or GRMZM2G381051 or GRMZM2G099666 or GRMZM2G381051 or GRMZM2G419782 or GRMZM2G381051 or GRMZM5G862219 or GRMZM2G381051 or GRMZM2G014136 or GRMZM2G381051 or GRMZM5G820287 or GRMZM2G381051 or GRMZM2G001297 or GRMZM2G381051 or GRMZM2G445791 or GRMZM2G002959 or mlg3 or GRMZM2G002959 or GRMZM2G099666 or GRMZM2G002959 or GRMZM2G419782 or GRMZM2G002959 or GRMZM5G862219 or GRMZM2G002959 or GRMZM2G014136 or GRMZM2G002959 or GRMZM5G820287 or GRMZM2G002959 or GRMZM2G001297 or GRMZM2G002959 or GRMZM2G445791 or mlg3 or GRMZM2G099666 or mlg3 or GRMZM2G419782 or mlg3 or GRMZM5G862219 or mlg3 or GRMZM2G014136 or mlg3 or GRMZM5G820287 or mlg3 or GRMZM2G001297 or mlg3 or GRMZM2G445791 or GRMZM2G099666 or GRMZM2G419782 or GRMZM2G099666 or GRMZM5G862219 or GRMZM2G099666 or GRMZM2G014136 or GRMZM2G099666 or GRMZM5G820287 or GRMZM2G099666 or GRMZM2G001297 or GRMZM2G099666 or GRMZM2G445791 or GRMZM2G419782 or GRMZM5G862219 or GRMZM2G419782 or GRMZM2G014136 or GRMZM2G419782 or GRMZM5G820287 or GRMZM2G419782 or GRMZM2G001297 or GRMZM2G419782 or GRMZM2G445791 or GRMZM5G862219 or GRMZM2G014136 or GRMZM5G862219 or GRMZM5G820287 or GRMZM5G862219 or GRMZM2G001297 or GRMZM5G862219 or GRMZM2G445791 or GRMZM2G014136 or GRMZM5G820287 or GRMZM2G014136 or GRMZM2G001297 or GRMZM2G014136 or GRMZM2G445791 or GRMZM5G820287 or GRMZM2G001297 or GRMZM5G820287 or GRMZM2G445791 or GRMZM2G001297 or GRMZM2G445791